One subsystem of blankName (saracardoso/Metabolic_Models), a genome-scale metabolic model of Homo sapiens: 74 reactions and 66 genes.

1. MAR00453, EC 1.1.1.1, 1.1.1.2, 1.1.1.21, 1.1.1.72
   glyceraldehyde + H+ + NADPH -> glycerol + NADP+  (cytosol)
   Genes: AKR1B1 or AKR1A1 or ADH6 or ADH1A or ADH7 or ADH1B or ADH5 or AKR1B10 or ADH4 or ADH1C
   Evidence: PMID 11716357, 6753936, 6815419, 8916913, 9693960
   KEGG R01041; MetaNetX MNXR95711 Closed in the default model.

2. MAR00456, EC 1.2.1.3
   glyceraldehyde + H2O + NAD+ -> glycerate + 2 H+ + NADH  (cytosol)
   Genes: ALDH3A2 or ALDH2 or ALDH1B1 or ALDH9A1 or ALDH7A1
   Evidence: PMID 12705826, 170276, 6189823, 6285247, 8155713
   KEGG R01752; MetaNetX MNXR100310 Closed in the default model.

3. MAR00458, EC 1.1.1.1, 1.1.1.2, 1.1.1.21, 1.1.1.72
   glycerol + NADP+ -> glyceraldehyde + H+ + NADPH  (mitochondria)
   Genes: AKR1B1 or AKR1A1 or ADH6 or ADH1A or ADH7 or ADH1B or ADH5 or AKR1B10 or ADH4 or ADH1C
   Evidence: PMID 11716357, 6753936, 6815419, 8916913, 9693960
   KEGG R01041; MetaNetX MNXR95711 Closed in the default model.

4. MAR00459, EC 1.2.1.3
   glyceraldehyde + H2O + NAD+ -> glycerate + 2 H+ + NADH  (mitochondria)
   Genes: ALDH3A2 or ALDH2 or ALDH1B1 or ALDH9A1 or ALDH7A1
   Evidence: PMID 12705826, 170276, 6189823, 6285247, 8155713
   KEGG R01752; MetaNetX MNXR100310 Closed in the default model.

5. MAR00486, EC 2.3.1.15
   lauroyl-CoA + sn-glycerol-3-phosphate -> 1-acylglycerol-3P-laur + CoA  (cytosol)
   Genes: GPAM or GPAT3 or GPAT4 or GPAT2
   Evidence: PMID 12573444, 17170135, 17389595 Closed in the default model.

6. MAR00487, EC 2.3.1.15
   sn-glycerol-3-phosphate + tridecanoyl-CoA -> 1-acylglycerol-3P-tridec + CoA  (cytosol)
   Genes: GPAM or GPAT3 or GPAT4 or GPAT2
   Evidence: PMID 12573444, 17170135, 17389595 Closed in the default model.

7. MAR00488, EC 2.3.1.15
   myristoyl-CoA + sn-glycerol-3-phosphate -> 1-acylglycerol-3P-myrist + CoA  (cytosol)
   Genes: GPAM or GPAT3 or GPAT4 or GPAT2
   Evidence: PMID 12573444, 17170135, 17389595 Closed in the default model.

8. MAR00489, EC 2.3.1.15
   (9E)-tetradecenoyl-CoA + sn-glycerol-3-phosphate -> 1-acylglycerol-3P-9-tetrade + CoA  (cytosol)
   Genes: GPAM or GPAT3 or GPAT4 or GPAT2
   Evidence: PMID 12573444, 17170135, 17389595 Closed in the default model.

9. MAR00490, EC 2.3.1.15
   (7Z)-tetradecenoyl-CoA + sn-glycerol-3-phosphate -> 1-acylglycerol-3P-7-tetrade + CoA  (cytosol)
   Genes: GPAM or GPAT3 or GPAT4 or GPAT2
   Evidence: PMID 12573444, 17170135, 17389595 Closed in the default model.

10. MAR00491, EC 2.3.1.15
   5-tetradecenoyl-CoA + sn-glycerol-3-phosphate -> 1-acylglycerol-3P-5-tetrade + CoA  (cytosol)
   Genes: GPAM or GPAT3 or GPAT4 or GPAT2
   Evidence: PMID 12573444, 17170135, 17389595 Closed in the default model.

11. MAR00492, EC 2.3.1.15
   pentadecanoyl-CoA + sn-glycerol-3-phosphate -> 1-acylglycerol-3P-pentade + CoA  (cytosol)
   Genes: GPAM or GPAT3 or GPAT4 or GPAT2
   Evidence: PMID 12573444, 17170135, 17389595 Closed in the default model.

12. MAR00493, EC 2.3.1.15
   palmitoyl-CoA + sn-glycerol-3-phosphate -> 1-acylglycerol-3P-palm + CoA  (cytosol)
   Genes: GPAM or GPAT3 or GPAT4 or GPAT2
   Evidence: PMID 12573444, 17170135, 17389595 Closed in the default model.

13. MAR00494, EC 2.3.1.15
   palmitoleoyl-CoA + sn-glycerol-3-phosphate -> 1-acylglycerol-3P-palmn + CoA  (cytosol)
   Genes: GPAM or GPAT3 or GPAT4 or GPAT2
   Evidence: PMID 12573444, 17170135, 17389595 Closed in the default model.

14. MAR00495, EC 2.3.1.15
   7-hexadecenoyl-CoA + sn-glycerol-3-phosphate -> 1-acylglycerol-3P-7-hexade + CoA  (cytosol)
   Genes: GPAM or GPAT3 or GPAT4 or GPAT2
   Evidence: PMID 12573444, 17170135, 17389595 Closed in the default model.

15. MAR00496, EC 2.3.1.15
   heptadecanoyl-CoA + sn-glycerol-3-phosphate -> 1-acylglycerol-3P-heptade + CoA  (cytosol)
   Genes: GPAM or GPAT3 or GPAT4 or GPAT2
   Evidence: PMID 12573444, 17170135, 17389595 Closed in the default model.

16. MAR00497, EC 2.3.1.15
   (10Z)-heptadecenoyl-CoA + sn-glycerol-3-phosphate -> 1-acylglycerol-3P-10-heptade + CoA  (cytosol)
   Genes: GPAM or GPAT3 or GPAT4 or GPAT2
   Evidence: PMID 12573444, 17170135, 17389595 Closed in the default model.

17. MAR00498, EC 2.3.1.15
   9-heptadecenoyl-CoA + sn-glycerol-3-phosphate -> 1-acylglycerol-3P-9-heptade + CoA  (cytosol)
   Genes: GPAM or GPAT3 or GPAT4 or GPAT2
   Evidence: PMID 12573444, 17170135, 17389595 Closed in the default model.

18. MAR00499, EC 2.3.1.15
   sn-glycerol-3-phosphate + stearoyl-CoA -> 1-acylglycerol-3P-stea + CoA  (cytosol)
   Genes: GPAM or GPAT3 or GPAT4 or GPAT2
   Evidence: PMID 12573444, 17170135, 17389595 Closed in the default model.

19. MAR00500, EC 2.3.1.15
   (13Z)-octadecenoyl-CoA + sn-glycerol-3-phosphate -> 1-acylglycerol-3P-13-octade + CoA  (cytosol)
   Genes: GPAM or GPAT3 or GPAT4 or GPAT2
   Evidence: PMID 12573444, 17170135, 17389595 Closed in the default model.

20. MAR00501, EC 2.3.1.15
   cis-vaccenoyl-CoA + sn-glycerol-3-phosphate -> 1-acylglycerol-3P-cis-vac + CoA  (cytosol)
   Genes: GPAM or GPAT3 or GPAT4 or GPAT2
   Evidence: PMID 12573444, 17170135, 17389595 Closed in the default model.

21. MAR00502, EC 2.3.1.15
   oleoyl-CoA + sn-glycerol-3-phosphate -> 1-acylglycerol-3P-ol + CoA  (cytosol)
   Genes: GPAM or GPAT3 or GPAT4 or GPAT2
   Evidence: PMID 12573444, 17170135, 17389595 Closed in the default model.

22. MAR00503, EC 2.3.1.15
   (9E)-octadecenoyl-CoA + sn-glycerol-3-phosphate -> 1-acylglycerol-3P-9-octade + CoA  (cytosol)
   Genes: GPAM or GPAT3 or GPAT4 or GPAT2
   Evidence: PMID 12573444, 17170135, 17389595 Closed in the default model.

23. MAR00504, EC 2.3.1.15
   (7Z)-octadecenoyl-CoA + sn-glycerol-3-phosphate -> 1-acylglycerol-3P-7-octade + CoA  (cytosol)
   Genes: GPAM or GPAT3 or GPAT4 or GPAT2
   Evidence: PMID 12573444, 17170135, 17389595 Closed in the default model.

24. MAR00505, EC 2.3.1.15
   (6Z,9Z)-octadecadienoyl-CoA + sn-glycerol-3-phosphate -> 1-acylglycerol-3P-6,9-octa + CoA  (cytosol)
   Genes: GPAM or GPAT3 or GPAT4 or GPAT2
   Evidence: PMID 12573444, 17170135, 17389595 Closed in the default model.

25. MAR00506, EC 2.3.1.15
   nonadecanoyl-CoA + sn-glycerol-3-phosphate -> 1-acylglycerol-3P-nanode + CoA  (cytosol)
   Genes: GPAM or GPAT3 or GPAT4 or GPAT2 Closed in the default model.

26. MAR00507, EC 2.3.1.15
   eicosanoyl-CoA + sn-glycerol-3-phosphate -> 1-acylglycerol-3P-eico + CoA  (cytosol)
   Genes: GPAM or GPAT3 or GPAT4 or GPAT2
   Evidence: PMID 12573444, 17170135, 17389595 Closed in the default model.

27. MAR00508, EC 2.3.1.15
   (13Z)-eicosenoyl-CoA + sn-glycerol-3-phosphate -> 1-acylglycerol-3P-13-eicose + CoA  (cytosol)
   Genes: GPAM or GPAT3 or GPAT4 or GPAT2
   Evidence: PMID 12573444, 17170135, 17389595 Closed in the default model.

28. MAR00509, EC 2.3.1.15
   (11Z)-eicosenoyl-CoA + sn-glycerol-3-phosphate -> 1-acylglycerol-3P-11-eico + CoA  (cytosol)
   Genes: GPAM or GPAT3 or GPAT4 or GPAT2
   Evidence: PMID 12573444, 17170135, 17389595 Closed in the default model.

29. MAR00510, EC 2.3.1.15
   9-eicosenoyl-CoA + sn-glycerol-3-phosphate -> 1-acylglycerol-3P-9-eicose + CoA  (cytosol)
   Genes: GPAM or GPAT3 or GPAT4 or GPAT2
   Evidence: PMID 12573444, 17170135, 17389595 Closed in the default model.

30. MAR00511, EC 2.3.1.15
   (8Z,11Z)-eicosadienoyl-CoA + sn-glycerol-3-phosphate -> 1-acylglycerol-3P-8,11-eico + CoA  (cytosol)
   Genes: GPAM or GPAT3 or GPAT4 or GPAT2
   Evidence: PMID 12573444, 17170135, 17389595 Closed in the default model.

31. MAR00512, EC 2.3.1.15
   (5Z,8Z,11Z)-eicosatrienoyl-CoA + sn-glycerol-3-phosphate -> 1-acylglycerol-3P-5,8,11-eico + CoA  (cytosol)
   Genes: GPAM or GPAT3 or GPAT4 or GPAT2
   Evidence: PMID 12573444, 17170135, 17389595 Closed in the default model.

32. MAR00513, EC 2.3.1.15
   heneicosanoyl-CoA + sn-glycerol-3-phosphate -> 1-acylglycerol-3P-heneico + CoA  (cytosol)
   Genes: GPAM or GPAT3 or GPAT4 or GPAT2 Closed in the default model.

33. MAR00514, EC 2.3.1.15
   docosanoyl-CoA + sn-glycerol-3-phosphate -> 1-acylglycerol-3P-docosa + CoA  (cytosol)
   Genes: GPAM or GPAT3 or GPAT4 or GPAT2
   Evidence: PMID 12573444, 17170135, 17389595 Closed in the default model.

34. MAR00515, EC 2.3.1.15
   (13Z)-docosenoyl-CoA + sn-glycerol-3-phosphate -> 1-acylglycerol-3P-13-docose + CoA  (cytosol)
   Genes: GPAM or GPAT3 or GPAT4 or GPAT2
   Evidence: PMID 12573444, 17170135, 17389595 Closed in the default model.

35. MAR00516, EC 2.3.1.15
   (11Z)-docosenoyl-CoA + sn-glycerol-3-phosphate -> 1-acylglycerol-3P-11-docose + CoA  (cytosol)
   Genes: GPAM or GPAT3 or GPAT4 or GPAT2
   Evidence: PMID 12573444, 17170135, 17389595 Closed in the default model.

36. MAR00517, EC 2.3.1.15
   sn-glycerol-3-phosphate + tricosanoyl-CoA -> 1-acylglycerol-3P-trico + CoA  (cytosol)
   Genes: GPAM or GPAT3 or GPAT4 or GPAT2
   Evidence: PMID 12573444, 17170135, 17389595 Closed in the default model.

37. MAR00518, EC 2.3.1.15
   sn-glycerol-3-phosphate + tetracosanoyl-CoA -> 1-acylglycerol-3P-tetraco + CoA  (cytosol)
   Genes: GPAM or GPAT3 or GPAT4 or GPAT2
   Evidence: PMID 12573444, 17170135, 17389595 Closed in the default model.

38. MAR00519, EC 2.3.1.15
   (15Z)-tetracosenoyl-CoA + sn-glycerol-3-phosphate -> 1-acylglycerol-3P-15-tetra + CoA  (cytosol)
   Genes: GPAM or GPAT3 or GPAT4 or GPAT2
   Evidence: PMID 12573444, 17170135, 17389595 Closed in the default model.

39. MAR00520, EC 2.3.1.15
   hexacosanoyl-CoA + sn-glycerol-3-phosphate -> 1-acylglycerol-3P-hexacosa + CoA  (cytosol)
   Genes: GPAM or GPAT3 or GPAT4 or GPAT2
   Evidence: PMID 12573444, 17170135, 17389595 Closed in the default model.

40. MAR00521, EC 2.3.1.15
   hexacosenoyl-CoA + sn-glycerol-3-phosphate -> 1-acylglycerol-3P-hexecose + CoA  (cytosol)
   Genes: GPAM or GPAT3 or GPAT4 or GPAT2
   Evidence: PMID 12573444, 17170135, 17389595 Closed in the default model.

41. MAR00522, EC 2.3.1.15
   linolenoyl-CoA + sn-glycerol-3-phosphate -> 1-acylglycerol-3P-linolen + CoA  (cytosol)
   Genes: GPAM or GPAT3 or GPAT4 or GPAT2
   Evidence: PMID 12573444, 17170135, 17389595 Closed in the default model.

42. MAR00523, EC 2.3.1.15
   (6Z,9Z,12Z,15Z)-octadecatetraenoyl-CoA + sn-glycerol-3-phosphate -> 1-acylglycerol-3P-6,9,12,15-octa + CoA  (cytosol)
   Genes: GPAM or GPAT3 or GPAT4 or GPAT2
   Evidence: PMID 12573444, 17170135, 17389595 Closed in the default model.

43. MAR00524, EC 2.3.1.15
   (8Z,11Z,14Z,17Z)-eicosatetraenoyl-CoA + sn-glycerol-3-phosphate -> 1-acylglycerol-3P-8,11,14,17-eico + CoA  (cytosol)
   Genes: GPAM or GPAT3 or GPAT4 or GPAT2
   Evidence: PMID 12573444, 17170135, 17389595 Closed in the default model.

44. MAR00525, EC 2.3.1.15
   (5Z,8Z,11Z,14Z,17Z)-eicosapentaenoyl-CoA + sn-glycerol-3-phosphate -> 1-acylglycerol-3P-5,8,11,14,17-eico + CoA  (cytosol)
   Genes: GPAM or GPAT3 or GPAT4 or GPAT2
   Evidence: PMID 12573444, 17170135, 17389595 Closed in the default model.

45. MAR00526, EC 2.3.1.15
   (7Z,10Z,13Z,16Z,19Z)-docosapentaenoyl-CoA + sn-glycerol-3-phosphate -> 1-acylglycerol-3P-7,10,13,16,19-docosa + CoA  (cytosol)
   Genes: GPAM or GPAT3 or GPAT4 or GPAT2
   Evidence: PMID 12573444, 17170135, 17389595 Closed in the default model.

46. MAR00527, EC 2.3.1.15
   (9Z,12Z,15Z,18Z,21Z)-tetracosapentaenoyl-CoA + sn-glycerol-3-phosphate -> 1-acylglycerol-3P-9,12,15,18,21-tetra + CoA  (cytosol)
   Genes: GPAM or GPAT3 or GPAT4 or GPAT2
   Evidence: PMID 12573444, 17170135, 17389595 Closed in the default model.

47. MAR00528, EC 2.3.1.15
   (6Z,9Z,12Z,15Z,18Z,21Z)-tetracosahexaenoyl-CoA + sn-glycerol-3-phosphate -> 1-acylglycerol-3P-6,9,12,15,18,21-tetra + CoA  (cytosol)
   Genes: GPAM or GPAT3 or GPAT4 or GPAT2
   Evidence: PMID 12573444, 17170135, 17389595 Closed in the default model.

48. MAR00529, EC 2.3.1.15
   (4Z,7Z,10Z,13Z,16Z,19Z)-docosahexaenoyl-CoA + sn-glycerol-3-phosphate -> 1-acylglycerol-3P-4,7,10,13,16,19-doco + CoA  (cytosol)
   Genes: GPAM or GPAT3 or GPAT4 or GPAT2
   Evidence: PMID 12573444, 17170135, 17389595 Closed in the default model.

49. MAR00530, EC 2.3.1.15
   (11Z,14Z,17Z)-eicosatrienoyl-CoA + sn-glycerol-3-phosphate -> 1-acylglycerol-3P-11,14,17-eico + CoA  (cytosol)
   Genes: GPAM or GPAT3 or GPAT4 or GPAT2
   Evidence: PMID 12573444, 17170135, 17389595 Closed in the default model.

50. MAR00531, EC 2.3.1.15
   13,16,19-docosatrienoyl-CoA + sn-glycerol-3-phosphate -> 1-acylglycerol-3P-13,16,19-doco + CoA  (cytosol)
   Genes: GPAM or GPAT3 or GPAT4 or GPAT2
   Evidence: PMID 12573444, 17170135, 17389595 Closed in the default model.

51. MAR00532, EC 2.3.1.15
   10,13,16,19-docosatetraenoyl-CoA + sn-glycerol-3-phosphate -> 1-acylglycerol-3P-10,13,16,19-doco + CoA  (cytosol)
   Genes: GPAM or GPAT3 or GPAT4 or GPAT2
   Evidence: PMID 12573444, 17170135, 17389595 Closed in the default model.

52. MAR00533, EC 2.3.1.15
   12,15,18,21-tetracosatetraenoyl-CoA + sn-glycerol-3-phosphate -> 1-acylglycerol-3P-12,15,18,21-tetra + CoA  (cytosol)
   Genes: GPAM or GPAT3 or GPAT4 or GPAT2
   Evidence: PMID 12573444, 17170135, 17389595 Closed in the default model.

53. MAR00534, EC 2.3.1.15
   linoleoyl-CoA + sn-glycerol-3-phosphate -> 1-acylglycerol-3P-lin + CoA  (cytosol)
   Genes: GPAM or GPAT3 or GPAT4 or GPAT2
   Evidence: PMID 12573444, 17170135, 17389595 Closed in the default model.

54. MAR00535, EC 2.3.1.15
   gamma-linolenoyl-CoA + sn-glycerol-3-phosphate -> 1-acylglycerol-3P-gamma-lin + CoA  (cytosol)
   Genes: GPAM or GPAT3 or GPAT4 or GPAT2
   Evidence: PMID 12573444, 17170135, 17389595 Closed in the default model.

55. MAR00536, EC 2.3.1.15
   dihomo-gamma-linolenoyl-CoA + sn-glycerol-3-phosphate -> 1-acylglycerol-3P-dihomo-gamma + CoA  (cytosol)
   Genes: GPAM or GPAT3 or GPAT4 or GPAT2
   Evidence: PMID 12573444, 17170135, 17389595 Closed in the default model.

56. MAR00537, EC 2.3.1.15
   arachidonyl-CoA + sn-glycerol-3-phosphate -> 1-acylglycerol-3P-arach + CoA  (cytosol)
   Genes: GPAM or GPAT3 or GPAT4 or GPAT2
   Evidence: PMID 12573444, 17170135, 17389595 Closed in the default model.

57. MAR00538, EC 2.3.1.15
   (7Z,10Z,13Z,16Z)-docosatetraenoyl-CoA + sn-glycerol-3-phosphate -> 1-acylglycerol-3P-7,10,13,16-docosa + CoA  (cytosol)
   Genes: GPAM or GPAT3 or GPAT4 or GPAT2
   Evidence: PMID 12573444, 17170135, 17389595 Closed in the default model.

58. MAR00539, EC 2.3.1.15
   (9Z,12Z,15Z,18Z)-tetracosatetraenoyl-CoA + sn-glycerol-3-phosphate -> 1-acylglycerol-3P-9,12,15,18-tetraco + CoA  (cytosol)
   Genes: GPAM or GPAT3 or GPAT4 or GPAT2
   Evidence: PMID 12573444, 17170135, 17389595 Closed in the default model.

59. MAR00540, EC 2.3.1.15
   (6Z,9Z,12Z,15Z,18Z)-tetracosapentaenoyl-CoA + sn-glycerol-3-phosphate -> 1-acylglycerol-3P-6,9,12,15,18-tetraco + CoA  (cytosol)
   Genes: GPAM or GPAT3 or GPAT4 or GPAT2
   Evidence: PMID 12573444, 17170135, 17389595 Closed in the default model.

60. MAR00541, EC 2.3.1.15
   (4Z,7Z,10Z,13Z,16Z)-docosapentaenoyl-CoA + sn-glycerol-3-phosphate -> 1-acylglycerol-3P-4,7,10,13,16-docosa + CoA  (cytosol)
   Genes: GPAM or GPAT3 or GPAT4 or GPAT2
   Evidence: PMID 12573444, 17170135, 17389595 Closed in the default model.

61. MAR00542, EC 2.3.1.15
   (11Z,14Z)-eicosadienoyl-CoA + sn-glycerol-3-phosphate -> 1-acylglycerol-3P-11,14-eicosa + CoA  (cytosol)
   Genes: GPAM or GPAT3 or GPAT4 or GPAT2
   Evidence: PMID 12573444, 17170135, 17389595 Closed in the default model.

62. MAR00543, EC 2.3.1.15
   (13Z,16Z)-docosadienoyl-CoA + sn-glycerol-3-phosphate -> 1-acylglycerol-3P-13,16-docosa + CoA  (cytosol)
   Genes: GPAM or GPAT3 or GPAT4 or GPAT2
   Evidence: PMID 12573444, 17170135, 17389595 Closed in the default model.

63. MAR00544, EC 2.3.1.15
   10,13,16-docosatrienoyl-CoA + sn-glycerol-3-phosphate -> 1-acylglycerol-3P-10,13,16-docosa + CoA  (cytosol)
   Genes: GPAM or GPAT3 or GPAT4 or GPAT2
   Evidence: PMID 12573444, 17170135, 17389595 Closed in the default model.

64. MAR00673, EC 2.7.1.94
   1-acylglycerol-LD-TG1 pool + ATP -> ADP + H+ + 1-acylglycerol-3P pool  (cytosol)
   Genes: AGK
   KEGG R02757; MetaNetX MNXR107708 Closed in the default model.

65. MAR00588, EC 2.3.1.51
   1-acylglycerol-3P pool + acyl-CoA pool -> CoA + phosphatidate-LD-TAG pool  (cytosol)
   Genes: ABHD5 or AGPAT4 or MBOAT2 or AGPAT5 or AGPAT3 or AGPAT2 or MBOAT1 or LCLAT1 or AGPAT1
   Evidence: PMID 16620771
   KEGG R02241

66. MAR00596, EC 3.1.3.4
   H2O + phosphatidate-LD-TAG pool -> 1,2-diacylglycerol-LD-TAG pool + Pi  (cytosol)
   Genes: PLPP1 or LPIN2 or PLPPR2 or PLPPR4 or PLPPR3 or LPIN3 or LPIN1 or PLPP2 or PLPP5 or PLPP3 or PLPP4
   Evidence: PMID 15258914, 8403799
   KEGG R02239

67. MAR00674, EC 2.7.1.94
   1-acylglycerol-LD-PC pool + ATP -> ADP + H+ + 1-acylglycerol-3P pool  (cytosol)
   Genes: AGK
   KEGG R02757 Closed in the default model.

68. MAR00675, EC 2.7.1.94
   1-acylglycerol-LD-PE pool + ATP -> ADP + H+ + 1-acylglycerol-3P pool  (cytosol)
   Genes: AGK
   KEGG R02757 Closed in the default model.

69. MAR00676, EC 2.7.1.94
   1-acylglycerol-LD-PS pool + ATP -> ADP + H+ + 1-acylglycerol-3P pool  (cytosol)
   Genes: AGK
   KEGG R02757 Closed in the default model.

70. MAR00677, EC 2.7.1.94
   1-acylglycerol-LD-PI pool + ATP -> ADP + H+ + 1-acylglycerol-3P pool  (cytosol)
   Genes: AGK
   KEGG R02757

71. MAR00678, EC 2.7.1.94
   1-acylglycerol-LD-SM pool + ATP -> ADP + H+ + 1-acylglycerol-3P pool  (cytosol)
   Genes: AGK
   KEGG R02757 Closed in the default model.

72. MAR04296, EC 4.2.3.2
   ethanolamine-phosphate + H2O -> acetaldehyde + H+ + NH3 + Pi  (cytosol)
   Genes: ETNPPL
   Evidence: PMID 5498429
   Rhea 17890, 17889; KEGG R00748; MetaNetX MNXR105311 Closed in the default model.

73. MAR04390, EC 3.1.3.1
   DHAP + H2O -> glycerone + Pi  (extracellular)
   Genes: ALPL or ALPP or ALPG or ALPI
   Evidence: PMID 1730777, 3042787
   KEGG R01010; MetaNetX MNXR95764 Closed in the default model.

74. MAR05254, EC 3.1.1.4
   H2O + PC-LD pool -> 2-lysolecithin pool + H+ + fatty acid pool  (lysosome)
   Genes: PLA2G10 or PLA2G3 or PLA2G4C or PLA2G4A or PLA2G2D or PLA2G12A or PLA2G5 or PLA2G12B or PLA2G2F or PLA2G4D or PLB1 or PLA2G4F or JMJD7-PLA2G4B or PLA2G1B or PLAAT3 or PLA2G6 or PLA2G2C or PLA2G4E or PLA2G2A or PLA2G2E or PLA2G4B
   Evidence: PMID 11275266, 14744027, 7356635
   KEGG R01315 Closed in the default model.

Subsystem: Glycerolipid metabolism